SRR9205841.asm1 (Gibbons-Lab/2021_microbiome_course_data): Pentose phosphate pathway
Organism: an organism or community that the file does not name
15 reactions and 52 genes.
The model file names no subsystems; reactions are grouped by the subsystem or pathway that their identifiers have in BiGG, VMH, KEGG or MetaCyc, so a group may be only a fragment of its pathway.

1. Glucose 6-phosphate dehydrogenase (G6PDH2r), EC 1.1.1.363, 1.1.1.49
   D-Glucose 6-phosphate + NADP+ <-> 6-phospho-D-glucono-1,5-lactone + H+ + NADPH  (cytosol)
   Genes: k141_113_56 or k141_453_228 or k141_525_340
   Rhea 15841, 15842; KEGG R00835; MetaNetX MNXR99907

2. 6-phosphogluconolactonase (PGL), EC 3.1.1.31
   6-phospho-D-glucono-1,5-lactone + H2O -> 6-Phospho-D-gluconate + H+  (cytosol)
   Genes: k141_225_294 or k141_453_228 or k141_467_18 or k141_525_339 or k141_525_340 or k141_6_15
   Rhea 12556, 12557; KEGG R02035; MetaNetX MNXR102539

3. 6-phosphogluconate dehydratase (EDD), EC 4.2.1.12
   6-Phospho-D-gluconate -> 2-Dehydro-3-deoxy-D-gluconate 6-phosphate + H2O  (cytosol)
   Genes: k141_113_57 or k141_140_7 or k141_453_229 or k141_517_22
   Rhea 17277, 17278; KEGG R02036; MetaNetX MNXR97898

4. 2-dehydro-3-deoxy-phosphogluconate aldolase (EDA), EC 4.1.2.14, 4.1.2.55
   2-Dehydro-3-deoxy-D-gluconate 6-phosphate -> Glyceraldehyde 3-phosphate + Pyruvate  (cytosol)
   Genes: k141_113_58 or k141_202_7 or k141_450_42 or k141_453_230
   Rhea 17089, 17090; KEGG R05605; MetaNetX MNXR97897

5. Transaldolase (TALA), EC 2.2.1.2
   Glyceraldehyde 3-phosphate + Sedoheptulose 7-phosphate <-> D-Erythrose 4-phosphate + D-Fructose 6-phosphate  (cytosol)
   Genes: k141_214_14 or k141_222_18 or k141_477_3 or k141_541_15 or k141_549_94 or k141_551_38
   Rhea 17053, 17054; KEGG R01827; MetaNetX MNXR104715

6. Sedoheptulose 1,7-bisphosphate D-glyceraldehyde-3-phosphate-lyase (FBA3), EC 4.1.2.13
   Sedoheptulose 1,7-bisphosphate <-> Dihydroxyacetone phosphate + D-Erythrose 4-phosphate  (cytosol)
   Genes: k141_194_84 or k141_206_47 or k141_549_40 or k141_91_101
   Rhea 30167, 30168; KEGG R01829; MetaNetX MNXR99461

7. Transketolase (TKT2), EC 2.2.1.1
   D-Erythrose 4-phosphate + D-Xylulose 5-phosphate <-> D-Fructose 6-phosphate + Glyceraldehyde 3-phosphate  (cytosol)
   Genes: k141_167_208 or k141_167_209 or k141_200_89 or k141_222_17 or k141_278_11 or k141_354_27 or k141_91_93 or (k141_167_208 and k141_167_209)
   Rhea 27626, 27627; KEGG R01830; MetaNetX MNXR104869

8. Transketolase (TKT1), EC 2.2.1.1
   Alpha-D-Ribose 5-phosphate + D-Xylulose 5-phosphate <-> Glyceraldehyde 3-phosphate + Sedoheptulose 7-phosphate  (cytosol)
   Genes: k141_167_208 or k141_167_209 or k141_200_89 or k141_222_17 or k141_278_11 or k141_354_27 or k141_91_93 or (k141_167_208 and k141_167_209)
   MetaNetX MNXR104868

9. Phosphofructokinase (s7p) (PFK_3), EC 2.7.1.11
   ATP + Sedoheptulose 7-phosphate -> ADP + H+ + Sedoheptulose 1,7-bisphosphate  (cytosol)
   Genes: k141_214_41 or k141_443_9 or k141_541_50
   Rhea 31443, 31444; KEGG R01843; MetaNetX MNXR102510

10. Sedoheptulose-bisphosphatase (SBP), EC 3.1.3.11, 3.1.3.37
   H2O + Sedoheptulose 1,7-bisphosphate -> Phosphate + Sedoheptulose 7-phosphate  (cytosol)
   Genes: k141_525_348 or k141_541_40
   Rhea 17461, 17462; KEGG R01845; MetaNetX MNXR104279

11. Phosphogluconate dehydrogenase (GND), EC 1.1.1.351, 1.1.1.44
   6-Phospho-D-gluconate + NADP+ -> CO2 + NADPH + D-Ribulose 5-phosphate  (cytosol)
   Genes: k141_194_65 or k141_434_31 or k141_478_15 or k141_525_341
   Rhea 10116, 10117; KEGG R01528; MetaNetX MNXR100389

12. Ribulose 5-phosphate 3-epimerase (RPE), EC 5.1.3.1
   D-Ribulose 5-phosphate <-> D-Xylulose 5-phosphate  (cytosol)
   Genes: k141_223_39 or k141_225_137 or k141_31_189
   Rhea 13677, 13678; KEGG R01529; MetaNetX MNXR104083

13. Ribose-5-phosphate isomerase (RPI), EC 5.3.1.6
   Alpha-D-Ribose 5-phosphate <-> D-Ribulose 5-phosphate  (cytosol)
   Genes: k141_278_10 or k141_354_19 or k141_478_124 or k141_504_85 or k141_91_111
   MetaNetX MNXR104084

14. Glucose 6 phosphate isomerase (G6PI), EC 5.1.3.15, 5.3.1.9
   D-Glucose 6-phosphate <-> Beta D glucose 6 phosphate  (cytosol)
   Genes: k141_193_16 or k141_367_11 or k141_397_285
   MetaNetX MNXR99909

15. Beta-D-Glucose-6-phosphate NADP+ 1-oxoreductase (G6PBDH), EC 1.1.1.363, 1.1.1.49
   Beta D glucose 6 phosphate + NADP+ -> 6-phospho-D-glucono-1,5-lactone + H+ + NADPH  (cytosol)
   Genes: k141_113_56 or k141_453_228 or k141_525_340
   KEGG R02736; MetaNetX MNXR99903